Purine and Pyrimidine Biosynthesis in Saccharomyces cerevisiae S288C
Subsystem of Results_151006_Anaerobic_0.25_iMM904_NADcorrected_1127_FTHFLm_Rintala_Anaerobic (tlawrence3/Tasmanian-Devil), a genome-scale metabolic model of Saccharomyces cerevisiae S288C. It holds 3 reactions and 3 genes.
The model file names no subsystems; reactions are grouped by the subsystem or pathway that their identifiers have in BiGG, VMH, KEGG or MetaCyc, so a group may be only a fragment of its pathway.

reaction | equation | compartment | EC | gene rule | PMID
R_ADSS: Adenylosuccinate synthase | L_Aspartate + GTP + IMP => N6 1 2 Dicarboxyethyl AMP + GDP + 2 H + Phosphate | cytosol | 6.3.4.4 | ADE12 | -
R_ADSL1r: Adenylsuccinate lyase | N6 1 2 Dicarboxyethyl AMP <=> AMP + Fumarate | cytosol | 4.3.2.2 | ADE13 | -
R_GK2: Guanylate kinase  GMPdATP | dATP + GMP <=> dADP + GDP | cytosol | 2.7.4.8 | GUK1 | -